Cardiolipin Biosynthesis CL(16:0/18:2(9Z,12Z)/22:5(4Z,7Z,10Z,13Z,16Z)/22:5(7Z,10Z,13Z,16Z,19Z)) (SMP0092766, PW093787)

Organism: Rattus norvegicus
Category: Metabolic

Summary
Cardiolipin (CL) is an important component of the inner mitochondrial membrane where it constitutes about 20% of the total lipid composition. It is essential for the optimal function of numerous enzymes that are involved in mitochondrial energy metabolism (Wikipedia). Cardiolipin biosynthesis occurs mainly in the mitochondria, but there also exists an alternative synthesis route for CDP-diacylglycerol that takes place in the endoplasmic reticulum. This second route may supplement this pathway. All membrane-localized enzymes are coloured dark green in the image. First, dihydroxyacetone phosphate (or glycerone phosphate) from glycolysis is used by the cytosolic enzyme glycerol-3-phosphate dehydrogenase [NAD(+)] to synthesize sn-glycerol 3-phosphate. Second, the mitochondrial outer membrane enzyme glycerol-3-phosphate acyltransferase esterifies an acyl-group to the sn-1 position of sn-glycerol 3-phosphate to form 1-acyl-sn-glycerol 3-phosphate (lysophosphatidic acid or LPA). Third, the enzyme 1-acyl-sn-glycerol-3-phosphate acyltransferase converts LPA into phosphatidic acid (PA or 1,2-diacyl-sn-glycerol 3-phosphate) by esterifying an acyl-group to the sn-2 position of the glycerol backbone. PA is then transferred to the inner mitochondrial membrane to continue cardiolipin synthesis. Fourth, magnesium-dependent phosphatidate cytidylyltransferase catalyzes the conversion of PA into CDP-diacylglycerol. Fifth, CDP-diacylglycerol--glycerol-3-phosphate 3-phosphatidyltransferase synthesizes phosphatidylglycerophosphate (PGP). Sixth, phosphatidylglycerophosphatase and protein-tyrosine phosphatase dephosphorylates PGP to form phosphatidylglycerol (PG). Last, cardiolipin synthase catalyzes the synthesis of cardiolipin by transferring a phosphatidyl group from a second CDP-diacylglycerol to PG. It requires a divalent metal cation cofactor.

Reactions and transport
1. NADH + Dihydroxyacetone phosphate + Hydrogen Ion => NAD + Glycerol 3-phosphate; catalyst: Glycerol-3-phosphate dehydrogenase [NAD(+)], cytoplasmic (Gpd1l)
2. Palmityl-CoA + Glycerol 3-phosphate => Coenzyme A + LPA(16:0/0:0); catalyst: Glycerol-3-phosphate acyltransferase 2, mitochondrial (Gpat2)
3. Linoleoyl-CoA + LPA(16:0/0:0) => Coenzyme A + PA(16:0/18:2(9Z,12Z)); catalyst: 1-acylglycerol-3-phosphate O-acyltransferase 1
4. Transport: PA(16:0/18:2(9Z,12Z)) [Mitochondrial Outer Membrane] => PA(16:0/18:2(9Z,12Z)) [Mitochondrial Inner Membrane]
5. Cytidine triphosphate + PA(16:0/18:2(9Z,12Z)) => CDP-DG(16:0/18:2(9Z,12Z)) + Pyrophosphate; catalyst: Phosphatidate cytidylyltransferase (Cds2); EC 2.7.7.41
6. CDP-DG(16:0/18:2(9Z,12Z)) + Glycerol 3-phosphate => Cytidine monophosphate + PGP(16:0/18:2(9Z,12Z)); catalyst: CDP-diacylglycerol--glycerol-3-phosphate 3-phosphatidyltransferase (Pgs1); EC 2.7.8.5
7. Water + PGP(16:0/18:2(9Z,12Z)) => PG(16:0/18:2(9Z,12Z)) + Phosphate; catalyst: Phosphatidylglycerophosphatase and protein-tyrosine phosphatase 1 (Ptpmt1)
8. PG(16:0/18:2(9Z,12Z)) + CDP-DG(22:5(4Z,7Z,10Z,13Z,16Z)/22:5(7Z,10Z,13Z,16Z,19Z)) => Cytidine monophosphate + CL(16:0/18:2(9Z,12Z)/22:5(4Z,7Z,10Z,13Z,16Z)/22:5(7Z,10Z,13Z,16Z,19Z)); catalyst: Cardiolipin synthase (CMP-forming) (Crls1)

Linked pathways
Glycolysis via Dihydroxyacetone phosphate

Proteins
Phosphatidate cytidylyltransferase (Cds2, G3V8W2); Phosphatidylglycerophosphatase and protein-tyrosine phosphatase 1 (Ptpmt1, G3V7B6); CDP-diacylglycerol--glycerol-3-phosphate 3-phosphatidyltransferase (Pgs1, D4A5W8); Cardiolipin synthase (CMP-forming) (Crls1, Q5U2V5); Glycerol-3-phosphate dehydrogenase [NAD(+)] (Gpd1l, D3ZAP9); Glycerol-3-phosphate acyltransferase 2, mitochondrial (Gpat2, D3ZI76); 1-acylglycerol-3-phosphate O-acyltransferase 1

Metabolites
CDP-DG(16:0/18:2(9Z,12Z)); CDP-DG(22:5(4Z,7Z,10Z,13Z,16Z)/22:5(7Z,10Z,13Z,16Z,19Z)); CL(16:0/18:2(9Z,12Z)/22:5(4Z,7Z,10Z,13Z,16Z)/22:5(7Z,10Z,13Z,16Z,19Z)); Coenzyme A; Cytidine monophosphate; Cytidine triphosphate; Dihydroxyacetone phosphate; Glycerol 3-phosphate; Hydrogen Ion; LPA(16:0/0:0); Linoleoyl-CoA; NAD; NADH; PA(16:0/18:2(9Z,12Z)); PG(16:0/18:2(9Z,12Z)); PGP(16:0/18:2(9Z,12Z)); Palmityl-CoA; Phosphate; Pyrophosphate; Water